De Novo Triacylglycerol Biosynthesis TG(16:1(9Z)/22:6(4Z,7Z,10Z,13Z,16Z,19Z)/22:4(7Z,10Z,13Z,16Z)) (PW172651)

Organism: Rattus norvegicus
Category: Metabolic
Propagated by homology from PW022532

Description
A triglyceride (TG, triacylglycerol, TAG, or triacylglyceride) is an ester derived from glycerol and three fatty acids. Triglycerides are the main constituents of body fat in humans and other animals, as well as vegetable fat. They are also present in the blood to enable the bidirectional transference of adipose fat and blood glucose from the liver, and are a major component of human skin oils. (Wikipedia) De novo biosynthesis of triglycerides is also known as the phosphatidic acid pathway, and it is mainly associated with the liver and adipose tissue. All membrane-localized enzymes are coloured dark green in the image. First, dihydroxyacetone phosphate (or glycerone phosphate) from glycolysis is used by the cytosolic enzyme glycerol-3-phosphate dehydrogenase [NAD(+)] to synthesize sn-glycerol 3-phosphate. Second, the mitochondrial outer membrane enzyme glycerol-3-phosphate acyltransferase esterifies an acyl-group to the sn-1 position of sn-glycerol 3-phosphate to form 1-acyl-sn-glycerol 3-phosphate (lysophosphatidic acid or LPA). The next three steps are localized to the endoplasmic reticulum membrane. The enzyme 1-acyl-sn-glycerol-3-phosphate acyltransferase converts LPA into phosphatidic acid (1,2-diacyl-sn-glycerol 3-phosphate) by esterifying an acyl-group to the sn-2 position of the glycerol backbone. Next, magnesium-dependent phosphatidate phosphatase catalyzes the conversion of phosphatidic acid into diacylglycerol. Last, the enzyme diacylglycerol O-acyltransferase synthesizes triacylglycerol from diacylglycerol and a fatty acyl-CoA.

Proteins
Glycerol-3-phosphate dehydrogenase [NAD(+)], cytoplasmic (Gpd1, Q5I0F4)

Metabolites
Adrenoyl-CoA; Coenzyme A; DG(16:1(9Z)/22:6(4Z,7Z,10Z,13Z,16Z,19Z)/0:0); Dihydroxyacetone phosphate; Docosahexaenoyl-CoA; Glycerol 3-phosphate; Hydrogen Ion; LysoPA(16:1(9Z)/0:0); NAD; NADH; PA(16:1(9Z)/22:6(4Z,7Z,10Z,13Z,16Z,19Z)); Palmitoleyl-CoA; Phosphate; TG(16:1(9Z)/22:6(4Z,7Z,10Z,13Z,16Z,19Z)/22:4(7Z,10Z,13Z,16Z)); Water

Reactions among these elements
1. Dihydroxyacetone phosphate + NADH => Glycerol 3-phosphate + NAD; catalysed by Glycerol-3-phosphate dehydrogenase [NAD(+)], cytoplasmic
2. Palmitoleyl-CoA + Glycerol 3-phosphate => Coenzyme A + LysoPA(16:1(9Z)/0:0); catalysed by Glycerol-3-phosphate acyltransferase (Gpat2), glycerol-3-phosphate acyltransferase
3. LysoPA(16:1(9Z)/0:0) + Docosahexaenoyl-CoA => Coenzyme A + PA(16:1(9Z)/22:6(4Z,7Z,10Z,13Z,16Z,19Z)); catalysed by 1-Acyl-sn-glycerol-3-phosphate acyltransferase
4. PA(16:1(9Z)/22:6(4Z,7Z,10Z,13Z,16Z,19Z)) + Water => DG(16:1(9Z)/22:6(4Z,7Z,10Z,13Z,16Z,19Z)/0:0) + Phosphate; catalysed by Phosphatidate phosphatase
5. DG(16:1(9Z)/22:6(4Z,7Z,10Z,13Z,16Z,19Z)/0:0) + Adrenoyl-CoA => TG(16:1(9Z)/22:6(4Z,7Z,10Z,13Z,16Z,19Z)/22:4(7Z,10Z,13Z,16Z)) + Coenzyme A; catalysed by Diacylglycerol O-acyltransferase